One subsystem of AGORA2 Escherichia coli H730, a genome-scale metabolic model of Escherichia coli H730, version 2.01: 9 reactions and 10 genes.

reaction | equation | compartment | EC | gene rule | PMID
Ferrochelatase, Cytosol | Fe2+ + Protoporphyrin => 2 proton + Protoheme | cytosol | - | ESSG_RS19925 | -
Heme O synthase | Farnesyl diphosphate + Water + Protoheme => Heme O + Diphosphate | cytosol | 2.5.1.- | ESSG_RS20155 | -
glutamate-1-semialdehyde aminotransferase | L-Glutamate 1-semialdehyde <=> 5-Amino-4-oxopentanoate | cytosol | 5.4.3.8 | ESSG_RS21495 | -
Porphobilinogen Synthase | 2 5-Amino-4-oxopentanoate => 2 Water + proton + Porphobilinogen | cytosol | 4.2.1.24 | ESSG_RS20435 | -
Hydroxymethylbilane Synthase | Water + 4 Porphobilinogen => Hydroxymethylbilane + 4 Ammonium | cytosol | 2.5.1.61, 4.3.1.8 | ESSG_RS10330 | -
Uroporphyrinogen-Iii Synthase | Hydroxymethylbilane => Water + Uroporphyrinogen III | cytosol | 4.2.1.75 | ESSG_RS10335 or (WP_001275880.1 or ESSG_RS20585) | -
Uroporphyrinogen Decarboxylase (Uroporphyrinogen Iii) | 4 proton + Uroporphyrinogen III => 4 Carbon dioxide + Coproporphyrinogen III | cytosol | 4.1.1.37 | ESSG_RS09235 | -
Coproporphyrinogen Oxidase (O2 Required) | Coproporphyrinogen III + 2 proton + O2 => 2 Carbon dioxide + 2 Water + Protoporphyrinogen IX | cytosol | 1.3.3.3 | ESSG_RS06115 | -
uroporphyrinogen decarboxylase (uroporphyrinogen I) | UroporphyrinogenI + 4 proton => 4 Carbon dioxide + Coproporphyrinogen I | cytosol | 4.1.1.37 | ESSG_RS09235 | -

Subsystem: Heme synthesis